One subsystem of Aliivibrio_salmonicida_A_NWS_MAG_00012__testmultiplegenomes.RAST.fbamodel (TheMEMOLab/SalmonMicrobialGenomeAtlas_SMGA), a genome-scale metabolic model of Aliivibrio salmonicida: 4 reactions and 4 genes.
The model file names no subsystems; reactions are grouped by the subsystem or pathway that their identifiers have in BiGG, VMH, KEGG or MetaCyc, so a group may be only a fragment of its pathway.

1. Biotin sulfoxide reductase
   NADPH + H+ + d-biotin d-sulfoxide → H2O + NADP + BIOT  (cytosol_0)
   Genes: Aliivibrio_salmonicida_A_NWS_MAG_00012__testmultiplegenomes.RAST.CDS.2455 or Aliivibrio_salmonicida_A_NWS_MAG_00012__testmultiplegenomes.RAST.CDS.2455

2. 6 Carboxyhexanoyl CoA L alanine C carboxyhexanoyltransferase decarboxylating, EC 2.3.1.47
   L-Alanine + H+ + Pimeloyl-CoA → CoA + CO2 + 8-Amino-7-oxononanoate  (cytosol_0)
   Genes: Aliivibrio_salmonicida_A_NWS_MAG_00012__testmultiplegenomes.RAST.CDS.1172

3. S-Adenosyl-L-methionine:8-amino-7-oxononanoate aminotransferase, EC 2.6.1.62
   S-Adenosyl-L-methionine + 8-Amino-7-oxononanoate ⇌ 7-8-Diaminononanoate + S-Adenosyl-4-methylthio-2-oxobutanoate  (cytosol_0)
   Genes: Aliivibrio_salmonicida_A_NWS_MAG_00012__testmultiplegenomes.RAST.CDS.1174

4. 7,8-Diaminononanoate:carbon-dioxide cyclo-ligase, EC 6.3.3.3
   ATP + CO2 + 7-8-Diaminononanoate → ADP + Phosphate + 3 H+ + Dethiobiotin  (cytosol_0)
   Genes: Aliivibrio_salmonicida_A_NWS_MAG_00012__testmultiplegenomes.RAST.CDS.1170

Subsystem: Biotin metabolism